Phenylalanine Metabolism (SMP0440822)

Organism: Escherichia coli O127:H6 str. E2348/69
Category: Metabolite Pathway / Metabolic

Description:
The pathways of the metabolism of phenylalaline begins with the conversion of chorismate to prephenate through a P-protein (chorismate mutase:pheA). Prephenate then interacts with a hydrogen ion through the same previous enzyme resulting in a release of carbon dioxide, water and a phenolpyruvic acid. Three enzymes those enconde by tyrB, aspC and ilvE are involved in catalyzing the third step of these pathways, all three can contribute to the synthesis of phenylalanine: only tyrB and aspC contribute to biosynthesis of tyrosine. Phenolpyruvic acid can also be obtained from a reversivle reaction with ammonia, a reduced acceptor and a D-amino acid dehydrogenase, resulting in a water, an acceptor and a D-phenylalanine, which can be then transported into the periplasmic space by aromatic amino acid exporter. L-phenylalanine also interacts in two reversible reactions, one involved with oxygen through a catalase peroxidase resulting in a carbon dioxide and 2-phenylacetamide. The other reaction involved an interaction with oxygen through a phenylalanine aminotransferase resulting in a oxoglutaric acid and phenylpyruvic acid. L-phenylalanine can be imported into the cytoplasm through an aromatic amino acid:H+ symporter AroP. The compound can also be imported into the periplasmic space through a transporter: L-amino acid efflux transporter.

References:
PMID 2254312, PMID 6396419, PMID 9205837, PMID 3521591, PMID 3907634, PMID 3308851, PMID 3045098, PMID 9278503, PMID 16738553, PMID 3897210, PMID 6378205, PMID 3897211, PMID 392469, PMID 3550695, PMID 7934939, PMID 8265357, PMID 7906689, PMID 8905232